Path2Models BMID000000142336: Biotin metabolism
Organism: Anaerobaculum mobile (strain ATCC BAA-54 / DSM 13181 / NGA)
9 reactions and 7 genes.
The model assigns no subsystems; reactions are grouped by the KEGG pathway of their KEGG reaction, so a group may be only a fragment of its pathway. Arrows are two-way because the pipeline did not curate directions.

reaction | equation | compartment | EC | gene rule | PMID
Biotinyl-5'-AMP:apo-[carboxylase] ligase (AMP-forming) | H(+) + AMP + Holo-[carboxylase] ⇌ biotinyl-5'-AMP + Apo-[carboxylase] | intracellular | 6.3.4.10, 6.3.4.11, 6.3.4.15, 6.3.4.9 | Anamo_0632 | -
biotin:CoA ligase (AMP-forming) | H(+) + ATP + biotin ⇌ diphosphate(3-) + biotinyl-5'-AMP | intracellular | 6.2.1.11, 6.3.4.10, 6.3.4.11, 6.3.4.15, 6.3.4.9 | Anamo_0632 | -
dethiobiotin:sulfur sulfurtransferase | 2 H(+) + dethiobiotin(1-) + 2 S-adenosyl-L-methionine + 2 e(-) + a sulfur acceptor ⇌ biotin + 2 5'-deoxyadenosine + 2 L-methionine zwitterion | intracellular | 2.8.1.6 | Anamo_1109 | -
3-hydroxyglutaryl-[acp]-methyl-ester:NADP+ oxidoreductase | H(+) + NADPH + 3-Ketoglutaryl-[acp] methyl ester ⇌ NADP(+) + 3-Hydroxyglutaryl-[acp] methyl ester | intracellular | 1.1.1.100 | Anamo_0194 or Anamo_0619 or Anamo_2078 | -
3-hydroxyglutaryl-[acp]-methyl-ester hydro-lyase | H2O + Enoylglutaryl-[acp] methyl ester ⇌ 3-Hydroxyglutaryl-[acp] methyl ester | intracellular | 4.2.1.59 | Anamo_0313 | -
3-hydroxypimeloyl-[acp]-methyl-ester:NADP+ oxidoreductase | H(+) + NADPH + 3-Ketopimeloyl-[acp] methyl ester ⇌ NADP(+) + 3-Hydroxypimeloyl-[acp] methyl ester | intracellular | 1.1.1.100 | Anamo_0194 or Anamo_0619 or Anamo_2078 | -
3-hydroxypimeloyl-[acp]-methyl-ester hydro-lyase | H2O + Enoylpimeloyl-[acp] methyl ester ⇌ 3-Hydroxypimeloyl-[acp] methyl ester | intracellular | 4.2.1.59 | Anamo_0313 | -
glutaryl-[acp]-methyl-ester:malonyl-[acyl-carrier protein] C-acyltransferase (decarboxylating) | CO(2) + holo-[acyl-carrier protein] + 3-Ketopimeloyl-[acp] methyl ester ⇌ carboxyacetyl-[acyl-carrier protein] + Glutaryl-[acp] methyl ester | intracellular | 2.3.1.179, 2.3.1.41 | Anamo_0621 | -
malonyl-[acyl-carrier protein]-methyl-ester:malonyl-[acyl-carrier protein] C-acyltransferase | CO(2) + holo-[acyl-carrier protein] + 3-Ketoglutaryl-[acp] methyl ester ⇌ carboxyacetyl-[acyl-carrier protein] + Malonyl-[acp] methyl ester | intracellular | 2.3.1.179, 2.3.1.41 | Anamo_0621 | -